Transport, mitochondria in Shewanella oneidensis MR-1
Subsystem of Luo2022 - iLJ1162-genome-scale metabolic network Shewanella oneidensis MR-1 (matthew169169/aivc), a genome-scale metabolic model of Shewanella oneidensis MR-1. It holds 3 reactions and 7 genes.
The model file names no subsystems; reactions are grouped by the subsystem or pathway that their identifiers have in BiGG, VMH, KEGG or MetaCyc, so a group may be only a fragment of its pathway.

- L-Proline [cytosol] + Na+ [cytosol] → L-Proline [periplasm] + Na+ [periplasm]. Na plus Proline L symporter, encoded by 211586.77.peg.2933 or SO_2742.
- L-Arginine [periplasm] + Ornithine [cytosol] ⇌ L-Arginine [cytosol] + Ornithine [periplasm]. arginineornithine antiporter periplasm, encoded by SO_4708 or SO_2798 or SO_3931.
- H2O [cytosol] + ATP [cytosol] + Na+ [cytosol] → ADP [cytosol] + Phosphate [cytosol] + H+ [cytosol] + Na+ [periplasm]. Na(+)-transporting ATPase (EC 3.6.3.7), encoded by SO_0069 and SO_0070.

Genes: 211586.77.peg.2933, SO_2742, SO_4708, SO_2798, SO_3931, SO_0069, SO_0070